Lactobacillus pobuzihii strain NBRC 103219 (Tjmoutinho/Lactobacillus): Folate biosynthesis
Organism: Ligilactobacillus pobuzihii
6 reactions and 2 genes.
The model file names no subsystems; reactions are grouped by the subsystem or pathway that their identifiers have in BiGG, VMH, KEGG or MetaCyc, so a group may be only a fragment of its pathway.

1. GTP 8,9-hydrolase, EC 3.5.4.16
   H2O + GTP → Formamidopyrimidine nucleoside triphosphate  (cytosol)
   Genes: 449659_._4_._peg_._1486

2. formamidopyrimidine nucleoside triphosphate amidohydrolase, EC 3.5.4.16
   H2O + Formamidopyrimidine nucleoside triphosphate ⇌ Formate + H+ + 2,5-Diaminopyrimidine nucleoside triphosphate  (cytosol)
   Genes: 449659_._4_._peg_._1486

3. 2,5-Diaminopyrimidine nucleoside triphosphate mutase, EC 3.5.4.16
   2,5-Diaminopyrimidine nucleoside triphosphate ⇌ 2,5-Diamino-6-(5'-triphosphoryl-3',4'-trihydroxy-2'-oxopentyl)- amino-4-oxopyrimidine  (cytosol)
   Genes: 449659_._4_._peg_._1486

4. 2-Amino-4-hydroxy-6-(erythro-1,2,3-trihydroxypropyl) dihydropteridine triphosphate hydrolase, EC 3.5.4.16
   2,5-Diamino-6-(5'-triphosphoryl-3',4'-trihydroxy-2'-oxopentyl)- amino-4-oxopyrimidine → H2O + 7,8-Dihydroneopterin 3'-triphosphate  (cytosol)
   Genes: 449659_._4_._peg_._1486

5. 7,8-dihydropteroate:L-glutamate ligase (ADP-forming), EC 6.3.2.12, 6.3.2.17
   ATP + L-Glutamate + Dihydropteroate → ADP + Phosphate + H+ + Dihydrofolate  (cytosol)
   Genes: 449659_._4_._peg_._1241 and 449659_._4_._peg_._1241

6. Tetrahydrofolate:L-glutamate gamma-ligase (ADP-forming), EC 6.3.2.17
   ATP + L-Glutamate + Tetrahydrofolate → ADP + Phosphate + H+ + THF-L-glutamate  (cytosol)
   Genes: 449659_._4_._peg_._1241 and 449659_._4_._peg_._1241

Genes: 449659_._4_._peg_._1486, 449659_._4_._peg_._1241